GCA_023347275.1 (dienerlab/2026_strain_course): 1,5-anhydrofructose degradation
Organism: an organism or community that the file does not name
5 reactions and 3 genes.

reaction | equation | compartment | EC | gene rule | PMID
D-glucose-6-phosphate aldose-ketose-isomerase | D-glucose-6-phosphate <-> D-fructose-6-phosphate | cytosol | 5.3.1.9 | CP094468_1_300 or CP094468_1_928 | -
beta-D-Glucose 6-phosphate ketol-isomerase | beta-D-Glucose 6-phosphate <-> D-fructose-6-phosphate | cytosol | 5.3.1.9 | CP094468_1_300 or CP094468_1_928 | -
ATP:D-mannose 6-phosphotransferase | ATP + D-Mannose -> H+ + ADP + D-mannose-6-phosphate | cytosol | 2.7.1.1, 2.7.1.2 | CP094468_1_247 | -
alpha-D-Glucose 6-phosphate ketol-isomerase | D-glucose-6-phosphate <-> beta-D-Glucose 6-phosphate | cytosol | 5.3.1.9 | CP094468_1_300 or CP094468_1_928 | -
alpha-D-Glucose 6-phosphate ketol-isomerase | 6-O-phosphonato-alpha-D-glucopyranose <-> 6-O-phosphonato-beta-D-fructofuranose | cytosol | 5.3.1.9 | CP094468_1_300 or CP094468_1_928 | -

Genes: CP094468_1_300, CP094468_1_928, CP094468_1_247